vitamin E biosynthesis (tocotrienols) in an organism or community that the file does not name
Subsystem of Ectocarpus_Saccharina_orthofinder (natJimenez/eukaryo_methods), a genome-scale metabolic model of an organism or community that the file does not name. It holds 4 reactions and 3 genes.

reaction | equation | compartment | EC | gene rule | PMID
RXN-14918: γ-tocotrienol methyltransferase | γ-tocotrienol + S-adenosyl-L-methionine → S-adenosyl-L-homocysteine + H+ + α-tocotrienol | cytosol | - | CBN74411.1 | -
RXN-14919: δ-tocotrienol methyltransferase | S-adenosyl-L-methionine + δ-tocotrienol → β-tocotrienol + H+ + S-adenosyl-L-homocysteine | cytosol | - | CBN74411.1 | -
RXN-14929: homogentisate geranylgeranyl transferase | homogentisate + geranylgeranyl diphosphate + H+ → diphosphate + 2-methyl-6-geranylgeranyl-1,4-benzoquinol + CO2 | cytosol | - | CBJ48519.1 | -
RXN-14917: 2-methyl-6-geranylgeranyl-1,4-benzoquinol methyltransferase | S-adenosyl-L-methionine + 2-methyl-6-geranylgeranyl-1,4-benzoquinol → 2,3-dimethyl-6-geranylgeranyl-1,4-benzoquinol + H+ + S-adenosyl-L-homocysteine | cytosol | - | CBJ31646.1 | -